Path2Models BMID000000141694: Galactose metabolism
Organism: Methanoplanus petrolearius (strain DSM 11571 / OCM 486 / SEBR 4847)
2 reactions and 3 genes.
The model assigns no subsystems; reactions are grouped by the KEGG pathway of their KEGG reaction, so a group may be only a fragment of its pathway. Arrows are two-way because the pipeline did not curate directions.

1. alpha-D-Glucose 1-phosphate 1,6-phosphomutase (MNXR34277_i), EC 5.4.2.10, 5.4.2.2, 5.4.2.5, 5.4.2.6, 5.4.2.8
   alpha-D-glucose 6-phosphate(2-) <-> alpha-D-glucose 1-phosphate(2-)  (intracellular)
   Genes: glmM or MetaCyc_GHOF_1908_MONOMER

2. UDP-glucose 4-epimerase (MNXR55998_i), EC 5.1.3.2
   UDP-D-glucose(2-) <-> UDP-alpha-D-galactose  (intracellular)
   Genes: MPET_RS00350

Genes: glmM, MetaCyc_GHOF_1908_MONOMER, MPET_RS00350